SRR9205698.asm1 (Gibbons-Lab/2021_microbiome_course_data): Selenoamino acid metabolism
Organism: an organism or community that the file does not name
4 reactions and 3 genes.
The model file names no subsystems; reactions are grouped by the subsystem or pathway that their identifiers have in BiGG, VMH, KEGG or MetaCyc, so a group may be only a fragment of its pathway.

reaction | equation | compartment | EC | gene rule | PMID
SEAHCYSHYD: Se-Adenosylselenohomocysteine hydrolase | H2O + Se-Adenosylselenohomocysteine => Adenosine + Selenohomocysteine | cytosol | 3.3.1.1 | k141_42_53 | -
SEAHCYSHYD_1: Se-Adenosylselenohomocysteine hydrolase | H2O + Se-Adenosylselenohomocysteine <=> Adenosine + Selenohomocysteine | cytosol | 3.3.1.1 | k141_42_53 | -
ACSERL: O3-Acetyl-L-serine acetate-lyase (adding hydrogen sulfide), cytosol | O-Acetyl-L-serine + Selenide => Acetate + Selenocysteine | cytosol | 2.5.1.47 | k141_1_123 | -
SELCYSLY3: Selenocysteine lyase (nadph) | NADPH + Selenocysteine => L-Alanine + NADP+ + Selenide | cytosol | - | k141_12_8 | -

Genes: k141_1_123, k141_42_53, k141_12_8